# Metabolic pathways - Diaphorobacter aerolatus (part 6 of 6)
KEGG pathway daer01100
Organism: Diaphorobacter aerolatus (Prokaryotes > Bacteria > Betaproteobacteria > Diaphorobacter)
Derived from the reference map by orthology, which does not show that the pathway is active here.

[Further reactions]
4-Guanidinobutanamide <=> 4-Guanidinobutanoate. 4-Guanidinobutanamide + H2O <=> 4-Guanidinobutanoate + Ammonia (R03180, EC 3.5.1.4). Catalysed by amidase: H9K75_20340, H9K75_20610.
Indole <=> L-Tryptophan. L-Serine + Indole <=> L-Tryptophan + H2O (R00674, EC 4.2.1.20). Catalysed by tryptophan synthase alpha chain: H9K75_07185; tryptophan synthase beta chain: trpB.
Pyridoxal phosphate <=> Pyridoxamine phosphate. Pyridoxamine phosphate + H2O + Oxygen <=> Pyridoxal phosphate + Ammonia + Hydrogen peroxide (R00277, EC 1.4.3.5). Catalysed by pyridoxamine 5'-phosphate oxidase: pdxH.
Pyridoxamine phosphate <=> Pyridoxamine. ATP + Pyridoxamine <=> ADP + Pyridoxamine phosphate (R02493, EC 2.7.1.35). Catalysed by pyridoxine kinase: pdxY.
D-Gluconic acid <=> D-Glucono-1,5-lactone. D-Glucono-1,5-lactone + H2O <=> D-Gluconic acid (R01519, EC 3.1.1.17). Catalysed by gluconolactonase: H9K75_21350.
D-Glucono-1,5-lactone <=> beta-D-Glucose. beta-D-Glucose + NAD+ <=> D-Glucono-1,5-lactone + NADH + H+ (R01520, EC 1.1.1.47). Catalysed by glucose 1-dehydrogenase: H9K75_01705.
D-Glucono-1,5-lactone <=> beta-D-Glucose. beta-D-Glucose + NADP+ <=> D-Glucono-1,5-lactone + NADPH + H+ (R01521, EC 1.1.1.47). Catalysed by glucose 1-dehydrogenase: H9K75_01705.
Thymine <=> Thymidine. Thymidine + Orthophosphate <=> Thymine + 2-Deoxy-D-ribose 1-phosphate (R01570, EC 2.4.2.2, 2.4.2.4). Catalysed by thymidine phosphorylase: H9K75_10715; purine/pyrimidine-nucleoside phosphorylase: H9K75_04265.
Thymidine <=> dTMP. dTMP + H2O <=> Thymidine + Orthophosphate (R01569, EC 3.1.3.5). Catalysed by 5'-nucleotidase: H9K75_08525; 5'/3'-nucleotidase: surE.
Pimeloyl-CoA <=> 6-Carboxyhex-2-enoyl-CoA. Pimeloyl-CoA + NAD+ <=> 6-Carboxyhex-2-enoyl-CoA + NADH + H+ (R05311, EC 1.3.1.62). Catalysed by pimeloyl-CoA dehydrogenase small subunit: H9K75_07700.
3-Hydroxypimeloyl-CoA <=> 3-Oxopimeloyl-CoA. 3-Hydroxypimeloyl-CoA + NAD+ <=> 3-Oxopimeloyl-CoA + NADH + H+ (R05305, EC 1.1.1.35). Catalysed by 3-hydroxyacyl-CoA dehydrogenase / enoyl-CoA hydratase / 3-hydroxybutyryl-CoA epimerase: H9K75_21905; 3-hydroxyacyl-CoA dehydrogenase: H9K75_22270, H9K75_23160.
3-Oxopimeloyl-CoA <=> Glutaryl-CoA. 3-Oxopimeloyl-CoA + CoA <=> Glutaryl-CoA + Acetyl-CoA (R05586, EC 2.3.1.16). Catalysed by acetyl-CoA acyltransferase: H9K75_08845, H9K75_23165.
Biotin <=> Biotinyl-5'-AMP. ATP + Biotin <=> Diphosphate + Biotinyl-5'-AMP (R01074, EC 6.3.4.15). Catalysed by BirA family transcriptional regulator, biotin operon repressor / biotin---[acetyl-CoA-carboxylase] ligase: H9K75_14805.
Biotinyl-5'-AMP <=> Holo-[carboxylase]. Biotinyl-5'-AMP + Apo-[carboxylase] <=> AMP + Holo-[carboxylase] (R05145, EC 6.3.4.15). Catalysed by BirA family transcriptional regulator, biotin operon repressor / biotin---[acetyl-CoA-carboxylase] ligase: H9K75_14805.
Urea <=> HCO3-. Urea + 2 H2O <=> HCO3- + 2 Ammonia (R13420, EC 3.5.1.5). Catalysed by urease subunit beta: H9K75_13480; urease subunit gamma: H9K75_13470.
HCO3- <=> CO2. HCO3- + H+ <=> CO2 + H2O (R10092, EC 4.2.1.1). Catalysed by carbonic anhydrase: can (H9K75_15945); carbonic anhydrase: H9K75_18755.
4a-Hydroxytetrahydrobiopterin <=> Dihydrobiopterin. 4a-Hydroxytetrahydrobiopterin <=> Dihydrobiopterin + H2O (R04734, EC 4.2.1.96). Catalysed by 4a-hydroxytetrahydrobiopterin dehydratase: H9K75_07540.
Tetrahydrobiopterin <=> 7,8-Dihydrobiopterin. Tetrahydrobiopterin + NADP+ <=> 7,8-Dihydrobiopterin + NADPH + H+ (R11765, EC 1.5.1.3). Catalysed by dihydrofolate reductase: H9K75_19290.
L-Ornithine <=> L-Proline. L-Ornithine <=> L-Proline + Ammonia (R00671, EC 4.3.1.12). Catalysed by ornithine cyclodeaminase: H9K75_21635.
O-Acetyl-L-serine <=> S-Sulfo-L-cysteine. O-Acetyl-L-serine + Thiosulfate <=> S-Sulfo-L-cysteine + Acetate (R03132, EC 2.5.1.144). Catalysed by S-sulfo-L-cysteine synthase (O-acetyl-L-serine-dependent): cysM (H9K75_05885).
Reduced FMN <=> Dimethylbenzimidazole. Reduced FMN + Oxygen <=> Dimethylbenzimidazole + D-Erythrose 4-phosphate + H2O (R09083, EC 1.13.11.79). Catalysed by 5,6-dimethylbenzimidazole synthase: bluB (H9K75_06245).
S-(Hydroxymethyl)glutathione <=> S-Formylglutathione. S-(Hydroxymethyl)glutathione + NAD+ <=> S-Formylglutathione + NADH + H+ (R06983, EC 1.1.1.284). Catalysed by S-(hydroxymethyl)glutathione dehydrogenase / alcohol dehydrogenase: H9K75_05155.
S-Formylglutathione <=> Formate. S-Formylglutathione + H2O <=> Formate + Glutathione (R00527, EC 3.1.2.12). Catalysed by S-formylglutathione hydrolase: fghA (H9K75_05160).
Molybdoenzyme molybdenum cofactor <=> Cytidylyl molybdenum cofactor. Molybdoenzyme molybdenum cofactor + CTP <=> Cytidylyl molybdenum cofactor + Diphosphate (R11582, EC 2.7.7.76). Catalysed by molybdenum cofactor cytidylyltransferase: H9K75_14780.
5-Oxoproline <=> L-Glutamate. ATP + 5-Oxoproline + 2 H2O <=> ADP + Orthophosphate + L-Glutamate (R00251, EC 3.5.2.9). Catalysed by 5-oxoprolinase (ATP-hydrolysing): H9K75_04095; 5-oxoprolinase (ATP-hydrolysing) subunit A: H9K75_09415.
Propanoate <=> Propanoyl-CoA. ATP + Propanoate + CoA <=> AMP + Diphosphate + Propanoyl-CoA (R00925, EC 6.2.1.1). Catalysed by acetyl-CoA synthetase: H9K75_17085.
Propanoate <=> Propanoyl phosphate. ATP + Propanoate <=> ADP + Propanoyl phosphate (R01353, EC 2.7.2.1). Catalysed by acetate kinase: H9K75_10770.
D-Tagatose 6-phosphate <=> D-Tagatose 1,6-bisphosphate. D-Tagatose 6-phosphate + ATP <=> D-Tagatose 1,6-bisphosphate + ADP (R03236, EC 2.7.1.11). Catalysed by ATP-dependent phosphofructokinase / diphosphate-dependent phosphofructokinase: H9K75_18070.
Agmatine <=> N-Carbamoylputrescine. Agmatine + H2O <=> N-Carbamoylputrescine + Ammonia (R01416, EC 3.5.3.12). Catalysed by agmatine deiminase: H9K75_07845.
4-Aminobutyraldehyde <=> 4-Aminobutanoate. 4-Aminobutyraldehyde + NADP+ + H2O <=> 4-Aminobutanoate + NADPH + H+ (R01986, EC 1.2.1.3). Catalysed by aldehyde dehydrogenase (NAD+): H9K75_03460.
4-Aminobutyraldehyde <=> 4-Aminobutanoate. 4-Aminobutyraldehyde + NAD+ + H2O <=> 4-Aminobutanoate + NADH + H+ (R02549, EC 1.2.1.3). Catalysed by aldehyde dehydrogenase (NAD+): H9K75_03460.
5-Hydroxy-N-formylkynurenine <=> 5-Hydroxykynurenine. 5-Hydroxy-N-formylkynurenine + H2O <=> 5-Hydroxykynurenine + Formate (R04911, EC 3.5.1.9). Catalysed by arylformamidase: kynB.
3,4-Dihydroxymandelaldehyde <=> 3,4-Dihydroxyphenylethyleneglycol. 3,4-Dihydroxyphenylethyleneglycol + NAD+ <=> 3,4-Dihydroxymandelaldehyde + NADH + H+ (R04880, EC 1.1.1.1). Catalysed by S-(hydroxymethyl)glutathione dehydrogenase / alcohol dehydrogenase: H9K75_05155; alcohol dehydrogenase, propanol-preferring: adhP.
Parapyruvate <=> Pyruvate. Parapyruvate <=> 2 Pyruvate (R00008, EC 4.1.3.17). Catalysed by 4-hydroxy-4-methyl-2-oxoglutarate aldolase: H9K75_21335.
sn-Glycerol 3-phosphate <=> Glycerone phosphate. sn-Glycerol 3-phosphate + NAD+ <=> Glycerone phosphate + NADH + H+ (R00842, EC 1.1.1.94). Catalysed by glycerol-3-phosphate dehydrogenase (NAD(P)+): H9K75_17175.
sn-Glycerol 3-phosphate <=> Glycerone phosphate. sn-Glycerol 3-phosphate + NADP+ <=> Glycerone phosphate + NADPH + H+ (R00844, EC 1.1.1.94). Catalysed by glycerol-3-phosphate dehydrogenase (NAD(P)+): H9K75_17175.
sn-Glycerol 3-phosphate <=> Glycerol. ATP + Glycerol <=> ADP + sn-Glycerol 3-phosphate (R00847, EC 2.7.1.30). Catalysed by glycerol kinase: glpK (H9K75_10015).
sn-Glycerol 3-phosphate <=> Glycerone phosphate. sn-Glycerol 3-phosphate + FAD <=> Glycerone phosphate + FADH2 (R00848, EC 1.1.5.3). Catalysed by glycerol-3-phosphate dehydrogenase: H9K75_10005.
sn-Glycerol 3-phosphate <=> 1-Acyl-sn-glycerol 3-phosphate. Acyl phosphate + sn-Glycerol 3-phosphate <=> 1-Acyl-sn-glycerol 3-phosphate + Orthophosphate (R12241, EC 2.3.1.275). Catalysed by acyl phosphate:glycerol-3-phosphate acyltransferase: plsY (H9K75_04305).
1-Organyl-2-lyso-sn-glycero-3-phosphocholine <=> 1-Radyl-2-acyl-sn-glycero-3-phosphocholine. 1-Radyl-2-acyl-sn-glycero-3-phosphocholine + H2O <=> 1-Organyl-2-lyso-sn-glycero-3-phosphocholine + Carboxylate (R07387, EC 3.1.1.4). Catalysed by phospholipase A1/A2: H9K75_15720.
1,2-Diacyl-sn-glycerol <=> Phosphatidate. ATP + 1,2-Diacyl-sn-glycerol <=> ADP + Phosphatidate (R02240, EC 2.7.1.107). Catalysed by diacylglycerol kinase (ATP): H9K75_02670.
CDP-diacylglycerol <=> Phosphatidylglycerophosphate. CDP-diacylglycerol + sn-Glycerol 3-phosphate <=> CMP + Phosphatidylglycerophosphate (R01801, EC 2.7.8.5). Catalysed by CDP-diacylglycerol---glycerol-3-phosphate 3-phosphatidyltransferase: pgsA (H9K75_21300).
Phosphatidylglycerophosphate <=> Phosphatidylglycerol. Phosphatidylglycerophosphate + H2O <=> Phosphatidylglycerol + Orthophosphate (R02029, EC 3.1.3.27). Catalysed by phosphatidylglycerophosphatase A: H9K75_10990.
Cardiolipin <=> Phosphatidylglycerol. 2 Phosphatidylglycerol <=> Cardiolipin + Glycerol (R07390, EC 2.7.8.-). Catalysed by cardiolipin synthase A/B: H9K75_01875, cls (H9K75_16170), H9K75_16790, clsB (H9K75_18315).
Cardiolipin <=> Phosphatidylglycerol. Phosphatidylglycerol + Phosphatidylethanolamine <=> Cardiolipin + Ethanolamine (R11062, EC 2.7.8.-). Catalysed by cardiolipin synthase C: H9K75_06975.
D-Glucose 6-phosphate <=> D-Glucose. ATP + D-Glucose <=> ADP + D-Glucose 6-phosphate (R00299, EC 2.7.1.2). Catalysed by glucokinase: H9K75_09270.
Glutathione <=> Cys-Gly. Glutathione + H2O <=> Cys-Gly + L-Glutamate (R00494, EC 3.4.19.13). Catalysed by gamma-glutamyltranspeptidase / glutathione hydrolase: ggt (H9K75_03870), ggt (H9K75_05575), H9K75_10075, ggt (H9K75_17510).
Cys-Gly <=> Glycine + L-Cysteine. Cys-Gly + H2O <=> L-Cysteine + Glycine (R00899, EC 3.4.11.2). Catalysed by aminopeptidase N: pepN (H9K75_04330).
Glutathione <=> (5-L-Glutamyl)-L-amino acid. Glutathione + L-Amino acid <=> Cys-Gly + (5-L-Glutamyl)-L-amino acid (R01262, EC 2.3.2.2). Catalysed by gamma-glutamyltranspeptidase / glutathione hydrolase: ggt, H9K75_10075.
Glutathione <=> R-S-Glutathione. RX + Glutathione <=> Halide + R-S-Glutathione (R03522, EC 2.5.1.18). Catalysed by glutathione S-transferase: H9K75_02320, H9K75_09160, H9K75_09875, H9K75_12150, H9K75_15845.
R-S-Glutathione <=> R-S-Cysteinylglycine. R-S-Glutathione + H2O <=> R-S-Cysteinylglycine + L-Glutamate (R03916, EC 2.3.2.2). Catalysed by gamma-glutamyltranspeptidase / glutathione hydrolase: ggt, H9K75_10075.
R-S-Cysteinylglycine <=> S-Substituted L-cysteine. R-S-Cysteinylglycine + H2O <=> S-Substituted L-cysteine + Glycine (R04951, EC 3.4.11.2). Catalysed by aminopeptidase N: pepN.
Glutathione disulfide <=> Glutathione. Hydrogen peroxide + 2 Glutathione <=> Glutathione disulfide + 2 H2O (R00274, EC 1.11.1.9). Catalysed by glutathione peroxidase: H9K75_12170.
Glutathione disulfide <=> Glutathione. 2 Glutathione + ROOH <=> Glutathione disulfide + H2O + ROH (R12578, EC 1.11.1.27). Catalysed by glutaredoxin/glutathione-dependent peroxiredoxin: H9K75_11655.
Nitroalkane <=> Nitrite. Ethylnitronate + Oxygen + Reduced FMN <=> Acetaldehyde + Nitrite + FMN + H2O (R00025, EC 1.13.12.16). Catalysed by nitronate monooxygenase: H9K75_05215, H9K75_22165.
4-Carboxy-4-hydroxy-2-oxoadipate <=> Oxaloacetate. 4-Carboxy-4-hydroxy-2-oxoadipate <=> Oxaloacetate + Pyruvate (R00350, EC 4.1.3.17). Catalysed by 4-hydroxy-4-methyl-2-oxoglutarate aldolase: H9K75_21335.
4-Hydroxy-2-oxoglutarate <=> Glyoxylate. 4-Hydroxy-2-oxoglutarate <=> Pyruvate + Glyoxylate (R00470, EC 4.1.3.42). Catalysed by 2-dehydro-3-deoxyphosphogluconate aldolase / (4S)-4-hydroxy-2-oxoglutarate aldolase: eda.
L-Asparagine <=> L-Aspartate. L-Asparagine + H2O <=> L-Aspartate + Ammonia (R00485, EC 3.5.1.1, 3.5.1.38). Catalysed by L-asparaginase: H9K75_00140; glutamin-(asparagin-)ase: H9K75_15760.
ITP <=> IMP. ITP + H2O <=> IMP + Diphosphate (R00720, EC 3.6.1.66). Catalysed by XTP/dITP diphosphohydrolase: rdgB.
ITP <=> IDP. ATP + IDP <=> ADP + ITP (R00722, EC 2.7.4.6). Catalysed by nucleoside-diphosphate kinase: ndk.
Ethanol <=> Acetaldehyde. Ethanol + NAD+ <=> Acetaldehyde + NADH + H+ (R00754, EC 1.1.1.1). Catalysed by S-(hydroxymethyl)glutathione dehydrogenase / alcohol dehydrogenase: H9K75_05155; alcohol dehydrogenase, propanol-preferring: adhP.
Dolichyl phosphate D-mannose <=> GDP-mannose + Dolichyl phosphate. GDP-mannose + Dolichyl phosphate <=> GDP + Dolichyl phosphate D-mannose (R01009, EC 2.4.1.83). Catalysed by dolichol-phosphate mannosyltransferase: H9K75_08745.
D-Ribose <=> D-Ribose 5-phosphate. ATP + D-Ribose <=> ADP + D-Ribose 5-phosphate (R01051, EC 2.7.1.15). Catalysed by ribokinase: H9K75_03200, rbsK (H9K75_11005).
Acyl-[acyl-carrier protein] <=> trans-2,3-Dehydroacyl-[acyl-carrier protein]. Acyl-[acyl-carrier protein] + NADP+ <=> trans-2,3-Dehydroacyl-[acyl-carrier protein] + NADPH + H+ (R01404, EC 1.3.1.10). Catalysed by enoyl-[acyl-carrier protein] reductase I: fabI.
Cob(I)alamin <=> Cobamide coenzyme. ATP + Cob(I)alamin <=> Triphosphate + Cobamide coenzyme (R01492, EC 2.5.1.17). Catalysed by cob(I)alamin adenosyltransferase: H9K75_13095; cob(I)alamin adenosyltransferase: cobO.
Deoxycytidine <=> dCMP. dCMP + H2O <=> Deoxycytidine + Orthophosphate (R01664, EC 3.1.3.5). Catalysed by 5'-nucleotidase: H9K75_08525; 5'/3'-nucleotidase: surE.
Pyridoxal <=> Pyridoxamine. Pyridoxamine + H2O + Oxygen <=> Pyridoxal + Ammonia + Hydrogen peroxide (R01710, EC 1.4.3.5). Catalysed by pyridoxamine 5'-phosphate oxidase: pdxH.
Pyridoxal <=> Pyridoxine. Pyridoxine + Oxygen <=> Pyridoxal + Hydrogen peroxide (R01711, EC 1.4.3.5). Catalysed by pyridoxamine 5'-phosphate oxidase: pdxH.
(R)-S-Lactoylglutathione <=> (R)-Lactate. (R)-S-Lactoylglutathione + H2O <=> Glutathione + (R)-Lactate (R01736, EC 3.1.2.6). Catalysed by hydroxyacylglutathione hydrolase: gloB (H9K75_03530), H9K75_12055.
2-Keto-D-gluconic acid <=> D-Gluconic acid. D-Gluconic acid + NADP+ <=> 2-Keto-D-gluconic acid + NADPH + H+ (R01739, EC 1.1.1.215). Catalysed by glyoxylate/hydroxypyruvate/2-ketogluconate reductase: H9K75_04135.
2-Keto-D-gluconic acid <=> D-Gluconic acid. D-Gluconic acid + FAD <=> 2-Keto-D-gluconic acid + FADH2 (R01741, EC 1.1.99.3). Catalysed by gluconate 2-dehydrogenase gamma chain: H9K75_16930; gluconate 2-dehydrogenase (acceptor) , cytochrome c subunit: H9K75_16940.
Imidazole-4-acetaldehyde <=> Imidazole-4-acetate. Imidazole-4-acetaldehyde + NAD+ + H2O <=> Imidazole-4-acetate + NADH + H+ (R04065, EC 1.2.1.3). Catalysed by aldehyde dehydrogenase (NAD+): H9K75_03460.
Arachidonate <=> Phosphatidylcholine. Phosphatidylcholine + H2O <=> 1-Acyl-sn-glycero-3-phosphocholine + Arachidonate (R01317, EC 3.1.1.4). Catalysed by phospholipase A1/A2: H9K75_15720.
Nicotinamide-beta-riboside <=> Nicotinamide D-ribonucleotide. Nicotinamide D-ribonucleotide + H2O <=> Nicotinamide-beta-riboside + Orthophosphate (R02323, EC 3.1.3.5). Catalysed by 5'-nucleotidase: H9K75_08525; 5'/3'-nucleotidase: surE.
Nicotinamide D-ribonucleotide <=> NAD+. ATP + Nicotinamide D-ribonucleotide <=> Diphosphate + NAD+ (R00137, EC 2.7.7.1). Catalysed by bifunctional NMN adenylyltransferase/nudix hydrolase: H9K75_08250.
Nicotinamide D-ribonucleotide <=> Nicotinate D-ribonucleotide. Nicotinamide D-ribonucleotide + H2O <=> Nicotinate D-ribonucleotide + Ammonia (R02322, EC 3.5.1.42). Catalysed by nicotinamide-nucleotide amidase: H9K75_10995.
Deoxyuridine <=> dUMP. dUMP + H2O <=> Deoxyuridine + Orthophosphate (R02102, EC 3.1.3.5). Catalysed by 5'-nucleotidase: H9K75_08525; 5'/3'-nucleotidase: surE.
Deoxyuridine <=> Uracil. Deoxyuridine + Orthophosphate <=> Uracil + 2-Deoxy-D-ribose 1-phosphate (R02484, EC 2.4.2.4). Catalysed by thymidine phosphorylase: H9K75_10715.
(R)-S-Lactoylglutathione <=> Methylglyoxal. (R)-S-Lactoylglutathione <=> Glutathione + Methylglyoxal (R02530, EC 4.4.1.5). Catalysed by lactoylglutathione lyase: gloA (H9K75_01700), H9K75_02030.
2-Deoxy-D-ribose 5-phosphate <=> Deoxyribose. 2-Deoxy-D-ribose 5-phosphate + ADP <=> Deoxyribose + ATP (R02750, EC 2.7.1.15). Catalysed by ribokinase: H9K75_03200, rbsK.
3-Oxoacyl-[acyl-carrier protein] <=> (3R)-3-Hydroxyacyl-[acyl-carrier protein]. (3R)-3-Hydroxyacyl-[acyl-carrier protein] + NADP+ <=> 3-Oxoacyl-[acyl-carrier protein] + NADPH + H+ (R02767, EC 1.1.1.100). Catalysed by 3-oxoacyl-[acyl-carrier protein] reductase: H9K75_04365, fabG, H9K75_17765.
(3R)-3-Hydroxyacyl-[acyl-carrier protein] <=> trans-2,3-Dehydroacyl-[acyl-carrier protein]. (3R)-3-Hydroxyacyl-[acyl-carrier protein] <=> trans-2,3-Dehydroacyl-[acyl-carrier protein] + H2O (R10208, EC 4.2.1.59). Catalysed by 3-hydroxyacyl-[acyl-carrier protein] dehydratase / trans-2-decenoyl-[acyl-carrier protein] isomerase: fabA; 3-hydroxyacyl-[acyl-carrier-protein] dehydratase: fabZ.
UDP-N-acetylmuramoyl-L-alanyl-gamma-D-glutamyl-L-lysine <=> UDPMurNAc(oyl-L-Ala-D-gamma-Glu-L-Lys-D-Ala-D-Ala). ATP + UDP-N-acetylmuramoyl-L-alanyl-gamma-D-glutamyl-L-lysine + D-Alanyl-D-alanine <=> ADP + Orthophosphate + UDPMurNAc(oyl-L-Ala-D-gamma-Glu-L-Lys-D-Ala-D-Ala) (R04573, EC 6.3.2.10). Catalysed by UDP-N-acetylmuramoyl-tripeptide--D-alanyl-D-alanine ligase: murF.
MurAc(oyl-L-Ala-D-gamma-Glu-L-Lys-D-Ala-D-Ala)-diphospho-undecaprenol <=> Undecaprenyl-diphospho-N-acetylmuramoyl-(N-acetylglucosamine)-L-alanyl-gamma-D-glutamyl-L-lysyl-D-alanyl-D-alanine. MurAc(oyl-L-Ala-D-gamma-Glu-L-Lys-D-Ala-D-Ala)-diphospho-undecaprenol + UDP-N-acetyl-alpha-D-glucosamine <=> Undecaprenyl-diphospho-N-acetylmuramoyl-(N-acetylglucosamine)-L-alanyl-gamma-D-glutamyl-L-lysyl-D-alanyl-D-alanine + UDP (R05662, EC 2.4.1.227). Catalysed by UDP-N-acetylglucosamine--N-acetylmuramyl-(pentapeptide) pyrophosphoryl-undecaprenol N-acetylglucosamine transferase: murG.
XTP <=> Xanthosine 5'-phosphate. XTP + H2O <=> Xanthosine 5'-phosphate + Diphosphate (R02720, EC 3.6.1.66). Catalysed by XTP/dITP diphosphohydrolase: rdgB.
Pantetheine <=> Pantetheine 4'-phosphate. ATP + Pantetheine <=> ADP + Pantetheine 4'-phosphate (R02971, EC 2.7.1.33). Catalysed by type I pantothenate kinase: H9K75_00105.
UDP-N-acetylmuramoyl-L-alanine <=> UDP-N-acetylmuramate. ATP + UDP-N-acetylmuramate + L-Alanine <=> ADP + Orthophosphate + UDP-N-acetylmuramoyl-L-alanine (R03193, EC 6.3.2.8). Catalysed by UDP-N-acetylmuramate--alanine ligase: H9K75_16320.
4-Trimethylammoniobutanal <=> 4-Trimethylammoniobutanoate. 4-Trimethylammoniobutanal + NAD+ + H2O <=> 4-Trimethylammoniobutanoate + NADH + H+ (R03283, EC 1.2.1.3). Catalysed by aldehyde dehydrogenase (NAD+): H9K75_03460.
2',3'-Cyclic AMP <=> 3'-AMP. 2',3'-Cyclic AMP + H2O <=> 3'-AMP (R03537, EC 3.1.4.16). Catalysed by 2',3'-cyclic-nucleotide 2'-phosphodiesterase / 3'-nucleotidase: H9K75_17425.
3'-AMP <=> Adenosine. 3'-AMP + H2O <=> Adenosine + Orthophosphate (R01562, EC 3.1.3.6). Catalysed by 2',3'-cyclic-nucleotide 2'-phosphodiesterase / 3'-nucleotidase: H9K75_17425; 5'/3'-nucleotidase: surE.
2',3'-Cyclic UMP <=> 3'-UMP. 2',3'-Cyclic UMP + H2O <=> 3'-UMP (R03538, EC 3.1.4.16). Catalysed by 2',3'-cyclic-nucleotide 2'-phosphodiesterase / 3'-nucleotidase: H9K75_17425.
3'-UMP <=> Uridine. 3'-UMP + H2O <=> Uridine + Orthophosphate (R01877, EC 3.1.3.6). Catalysed by 2',3'-cyclic-nucleotide 2'-phosphodiesterase / 3'-nucleotidase: H9K75_17425; 5'/3'-nucleotidase: surE.
Carbamate <=> Carbamoyl phosphate. ATP + Carbamate <=> ADP + Carbamoyl phosphate (R01395, EC 6.3.5.5). Catalysed by carbamoyl-phosphate synthase large subunit: carB; carbamoyl-phosphate synthase small subunit: carA.
Selenophosphoric acid <=> L-Selenocysteinyl-tRNA(Sec). L-Seryl-tRNA(Sec) + Selenophosphoric acid <=> L-Selenocysteinyl-tRNA(Sec) + Orthophosphate (R08219, EC 2.9.1.1). Catalysed by L-seryl-tRNA(Ser) seleniumtransferase: H9K75_17380.
Linoleate <=> Phosphatidylcholine. Phosphatidylcholine + H2O <=> 1-Acyl-sn-glycero-3-phosphocholine + Linoleate (R07064, EC 3.1.1.4). Catalysed by phospholipase A1/A2: H9K75_15720.
Glutaminyl-tRNA <=> L-Glutamine. ATP + L-Glutamine + tRNA(Gln) <=> AMP + Diphosphate + Glutaminyl-tRNA (R03652, EC 6.1.1.18). Catalysed by glutaminyl-tRNA synthetase: H9K75_04765.
Glutaminyl-tRNA <=> L-Glutamyl-tRNA(Gln). Glutaminyl-tRNA + L-Glutamate + Orthophosphate + ADP <=> L-Glutamyl-tRNA(Gln) + L-Glutamine + ATP + H2O (R03905, EC 6.3.5.7). Catalysed by aspartyl-tRNA(Asn)/glutamyl-tRNA(Gln) amidotransferase subunit A: gatA (H9K75_11925), H9K75_20235; aspartyl-tRNA(Asn)/glutamyl-tRNA(Gln) amidotransferase subunit C: gatC (H9K75_11920).
2',3'-Cyclic CMP <=> 3'-CMP. 2',3'-Cyclic CMP + H2O <=> 3'-CMP (R03929, EC 3.1.4.16). Catalysed by 2',3'-cyclic-nucleotide 2'-phosphodiesterase / 3'-nucleotidase: H9K75_17425.
3'-CMP <=> Cytidine. 3'-CMP + H2O <=> Cytidine + Orthophosphate (R02370, EC 3.1.3.6). Catalysed by 2',3'-cyclic-nucleotide 2'-phosphodiesterase / 3'-nucleotidase: H9K75_17425; 5'/3'-nucleotidase: surE.
3-Hydroxyisovaleryl-CoA <=> 3-Methylcrotonyl-CoA. 3-Hydroxyisovaleryl-CoA <=> 3-Methylcrotonyl-CoA + H2O (R04137, EC 4.2.1.17). Catalysed by enoyl-CoA hydratase: H9K75_16565; 3-hydroxyacyl-CoA dehydrogenase / enoyl-CoA hydratase / 3-hydroxybutyryl-CoA epimerase: H9K75_21905.
(2S,3S)-3-Hydroxy-2-methylbutanoyl-CoA <=> 2-Methylacetoacetyl-CoA. (2S,3S)-3-Hydroxy-2-methylbutanoyl-CoA + NAD+ <=> 2-Methylacetoacetyl-CoA + NADH + H+ (R04203, EC 1.1.1.35). Catalysed by 3-hydroxyacyl-CoA dehydrogenase / enoyl-CoA hydratase / 3-hydroxybutyryl-CoA epimerase: H9K75_21905.
(2S,3S)-3-Hydroxy-2-methylbutanoyl-CoA <=> 2-Methylbut-2-enoyl-CoA. (2S,3S)-3-Hydroxy-2-methylbutanoyl-CoA <=> 2-Methylbut-2-enoyl-CoA + H2O (R04204, EC 4.2.1.17). Catalysed by enoyl-CoA hydratase: H9K75_16565; 3-hydroxyacyl-CoA dehydrogenase / enoyl-CoA hydratase / 3-hydroxybutyryl-CoA epimerase: H9K75_21905.
2-Methylbut-2-enoyl-CoA <=> (S)-2-Methylbutanoyl-CoA. (S)-2-Methylbutanoyl-CoA + Acceptor <=> 2-Methylbut-2-enoyl-CoA + Reduced acceptor (R03172, EC 1.3.8.7). Catalysed by acyl-CoA dehydrogenase: H9K75_09500, H9K75_11355, H9K75_11985, H9K75_13170, H9K75_13285, H9K75_15525.
5-Hydroxyindoleacetaldehyde <=> 5-Hydroxyindoleacetate. 5-Hydroxyindoleacetaldehyde + NAD+ + H2O <=> 5-Hydroxyindoleacetate + H+ + NADH (R04903, EC 1.2.1.3). Catalysed by aldehyde dehydrogenase (NAD+): H9K75_03460.
L-Selenocystathionine <=> Selenohomocysteine. L-Selenocystathionine + H2O <=> Selenohomocysteine + Ammonia + Pyruvate (R04941, EC 4.4.1.13). Catalysed by cysteine-S-conjugate beta-lyase: H9K75_00440, metC.
Selenohomocysteine <=> L-Selenomethionine. Selenohomocysteine + 5-Methyltetrahydropteroyltri-L-glutamate <=> L-Selenomethionine + Tetrahydropteroyltri-L-glutamate (R09365, EC 2.1.1.13). Catalysed by 5-methyltetrahydrofolate--homocysteine methyltransferase: H9K75_12635.
2',3'-Cyclic GMP <=> Guanosine 3'-phosphate. 2',3'-Cyclic GMP + H2O <=> Guanosine 3'-phosphate (R05135, EC 3.1.4.16). Catalysed by 2',3'-cyclic-nucleotide 2'-phosphodiesterase / 3'-nucleotidase: H9K75_17425.
Guanosine 3'-phosphate <=> Guanosine. Guanosine 3'-phosphate + H2O <=> Guanosine + Orthophosphate (R02148, EC 3.1.3.6). Catalysed by 2',3'-cyclic-nucleotide 2'-phosphodiesterase / 3'-nucleotidase: H9K75_17425; 5'/3'-nucleotidase: surE.
trans-3-Chloroacrylic acid <=> trans-3-Chloroallyl aldehyde. trans-3-Chloroallyl aldehyde + H2O <=> trans-3-Chloroacrylic acid + 2 H+ (R05237, EC 1.2.1.3). Catalysed by aldehyde dehydrogenase (NAD+): H9K75_03460.
trans-3-Chloroallyl aldehyde <=> trans-3-Chloro-2-propene-1-ol. trans-3-Chloro-2-propene-1-ol + NAD+ <=> trans-3-Chloroallyl aldehyde + NADH + H+ (R05233, EC 1.1.1.1). Catalysed by S-(hydroxymethyl)glutathione dehydrogenase / alcohol dehydrogenase: H9K75_05155; alcohol dehydrogenase, propanol-preferring: adhP.
cis-3-Chloroacrylic acid <=> cis-3-Chloroallyl aldehyde. cis-3-Chloroallyl aldehyde + H2O <=> cis-3-Chloroacrylic acid + 2 H+ (R05238, EC 1.2.1.3). Catalysed by aldehyde dehydrogenase (NAD+): H9K75_03460.
cis-3-Chloroallyl aldehyde <=> cis-3-Chloro-2-propene-1-ol. cis-3-Chloro-2-propene-1-ol + NAD+ <=> cis-3-Chloroallyl aldehyde + NADH + H+ (R05234, EC 1.1.1.1). Catalysed by S-(hydroxymethyl)glutathione dehydrogenase / alcohol dehydrogenase: H9K75_05155; alcohol dehydrogenase, propanol-preferring: adhP.
Chloroacetic acid <=> Chloroacetaldehyde. Chloroacetaldehyde + NAD+ + H2O <=> Chloroacetic acid + NADH + H+ (R05286, EC 1.2.1.3). Catalysed by aldehyde dehydrogenase (NAD+): H9K75_03460.
Chloroacetic acid <=> Glycolate. Chloroacetic acid + H2O <=> Glycolate + Hydrochloric acid (R05287, EC 3.8.1.3). Catalysed by haloacetate dehalogenase: H9K75_02995.
Adipyl-CoA <=> 5-Carboxy-2-pentenoyl-CoA. Adipyl-CoA + FAD <=> 5-Carboxy-2-pentenoyl-CoA + FADH2 (R06943, EC 1.3.99.-). Catalysed by acyl-CoA dehydrogenase: H9K75_22265.
cis-2-Chloro-4-carboxymethylenebut-2-en-1,4-olide <=> 2-Chloromaleylacetate. cis-2-Chloro-4-carboxymethylenebut-2-en-1,4-olide + H2O <=> 2-Chloromaleylacetate (R05511, EC 3.1.1.45). Catalysed by carboxymethylenebutenolidase: H9K75_17815.
Cobalt-precorrin 3 <=> Cobalt-precorrin 4. Cobalt-precorrin 3 + S-Adenosyl-L-methionine <=> Cobalt-precorrin 4 + S-Adenosyl-L-homocysteine (R05809, EC 2.1.1.131). Catalysed by precorrin-3B C17-methyltransferase / cobalt-factor III methyltransferase: cobJ.
1-(1-Alkenyl)-sn-glycero-3-phosphoethanolamine <=> O-1-Alk-1-enyl-2-acyl-sn-glycero-3-phosphoethanolamine. O-1-Alk-1-enyl-2-acyl-sn-glycero-3-phosphoethanolamine + H2O <=> 1-(1-Alkenyl)-sn-glycero-3-phosphoethanolamine + Carboxylate (R07379, EC 3.1.1.4). Catalysed by phospholipase A1/A2: H9K75_15720.
4-Fluoromuconolactone <=> 2-Maleylacetate. 4-Fluoromuconolactone + H2O <=> 2-Maleylacetate + Hydrofluoric acid (R08121, EC 3.1.1.45). Catalysed by carboxymethylenebutenolidase: H9K75_17815.
(S)-2-Aminobutanoate <=> 2-Oxobutanoate. (S)-2-Aminobutanoate + 2-Oxoglutarate <=> 2-Oxobutanoate + L-Glutamate (R10991, EC 2.6.1.42). Catalysed by branched-chain amino acid aminotransferase: H9K75_12135.
(S)-2-Aminobutanoate <=> gamma-L-Glutamyl-L-2-aminobutyrate. ATP + L-Glutamate + (S)-2-Aminobutanoate <=> ADP + Orthophosphate + gamma-L-Glutamyl-L-2-aminobutyrate (R10993, EC 6.3.2.2). Catalysed by glutamate---cysteine ligase: H9K75_04935.
gamma-L-Glutamyl-L-2-aminobutyrate <=> Ophthalmate. ATP + gamma-L-Glutamyl-L-2-aminobutyrate + Glycine <=> ADP + Orthophosphate + Ophthalmate (R10994, EC 6.3.2.3). Catalysed by glutathione synthase: gshB.
H. pylori KDO2-lipid IVA <=> Stearoyl-KDO2-lipid IVA. Octadecanoyl-[acyl-carrier protein] + H. pylori KDO2-lipid IVA <=> Stearoyl-KDO2-lipid IVA + Acyl-carrier protein (R12193, EC 2.3.1.-). Catalysed by Kdo2-lipid IVA lauroyltransferase/acyltransferase: H9K75_08205, H9K75_08210.
Acyl-[acyl-carrier protein] <=> Acyl phosphate. Acyl-[acyl-carrier protein] + Orthophosphate <=> Acyl phosphate + Acyl-carrier protein (R12240, EC 2.3.1.274). Catalysed by phosphate acyltransferase: plsX (H9K75_17965).
Acyl-[acyl-carrier protein] + Malonyl-[acyl-carrier protein] <=> 3-Oxoacyl-[acyl-carrier protein] + CO2 + Acyl-carrier protein (R02768, EC 2.3.1.179, 2.3.1.41). Catalysed by 3-oxoacyl-[acyl-carrier-protein] synthase I: H9K75_04470, fabB; 3-oxoacyl-[acyl-carrier-protein] synthase II: fabF.

[Other genes on the map]
ccoN (H9K75_20475): cytochrome-c oxidase, cbb3-type subunit I [K00404; EC 7.1.1.9]
ccoO (H9K75_20480): cytochrome-c oxidase, cbb3-type subunit II [K00405]
ccoP (H9K75_20490): cytochrome-c oxidase, cbb3-type subunit III [K00406]
H9K75_20485: CcoQ/FixQ family Cbb3-type cytochrome c oxidase assembly chaperone [K00407]
petA (H9K75_07285): ubiquinol-cytochrome c reductase iron-sulfur subunit [K00411; EC 7.1.1.8]
H9K75_07275: cytochrome c1 [K00413]
cydX (H9K75_05180): cytochrome bd-I oxidase subunit CydX [K00424; EC 7.1.1.7]
H9K75_07660: fatty acid desaturase [K00507; EC 1.14.19.1]
atpB (H9K75_11585): F0F1 ATP synthase subunit A [K02108]
H9K75_11575: F0F1 ATP synthase subunit B [K02109]
atpE (H9K75_11580): F0F1 ATP synthase subunit C [K02110]
atpD (H9K75_11555): F0F1 ATP synthase subunit beta [K02112; EC 7.1.2.2, 7.2.2.1]
H9K75_11570: F0F1 ATP synthase subunit delta [K02113]
H9K75_11550: F0F1 ATP synthase subunit epsilon [K02114]
atpG (H9K75_11560): F0F1 ATP synthase subunit gamma [K02115]
H9K75_16980: cytochrome c oxidase assembly protein [K02258]
ctaD (H9K75_16975): cytochrome c oxidase subunit I [K02274; EC 7.1.1.9]
H9K75_01765: c-type cytochrome [K02275; EC 7.1.1.9]
H9K75_16990: cytochrome c oxidase subunit 3 [K02276; EC 7.1.1.9]
cyoC (H9K75_05015): cytochrome o ubiquinol oxidase subunit III [K02299]
cyoD (H9K75_05020): cytochrome o ubiquinol oxidase subunit IV [K02300]
H9K75_04955: 2Fe-2S iron-sulfur cluster binding domain-containing protein [K02639]
H9K75_16280: penicillin-binding protein 2 [K03587; EC 3.4.16.4]
mtgA (H9K75_16375): monofunctional biosynthetic peptidoglycan transglycosylase [K03814; EC 2.4.99.28]
mrdA (H9K75_11900): penicillin-binding protein 2 [K05515; EC 3.4.16.4]
H9K75_11735: D-alanyl-D-alanine carboxypeptidase [K07258; EC 3.4.16.4]
H9K75_16675: c-type cytochrome [K08738]
H9K75_20380: c-type cytochrome [K08738]
H9K75_21760: c-type cytochrome [K08738]
H9K75_19490: lysine N(6)-hydroxylase/L-ornithine N(5)-oxygenase family protein [K10531; EC 1.14.13.195, 1.14.13.196]
H9K75_17875: alpha-hydroxy-acid oxidizing protein [K29125; EC 1.1.5.15]

[Modules complete in this genome]
Valine/isoleucine biosynthesis, pyruvate => valine / 2-oxobutanoate => isoleucine (M00019)
Serine biosynthesis, glycerate-3P => serine (M00020)
Cysteine biosynthesis, serine => cysteine (M00021)
Phenylalanine biosynthesis, chorismate => phenylpyruvate => phenylalanine (M00024)
Tyrosine biosynthesis, chorismate => HPP => tyrosine (M00025)
Tetrahydrofolate biosynthesis, GTP => THF (M00126)
Adenine ribonucleotide biosynthesis, IMP => ADP,ATP (M00049)
Guanine ribonucleotide biosynthesis, IMP => GDP,GTP (M00050)
Cytochrome c oxidase, cbb3-type (M00156)
Deoxyribonucleotide biosynthesis, ADP/GDP/CDP/UDP => dATP/dGTP/dCTP/dUTP (M00053)
beta-Oxidation, acyl-CoA synthesis (M00086)
Cytochrome bd ubiquinol oxidase (M00153)
Succinate dehydrogenase, prokaryotes (M00149)
Glycolysis, core module involving three-carbon compounds (M00002)
PRPP biosynthesis, ribose-5P => PRPP (M00005)
Glutathione biosynthesis, glutamate => glutathione (M00118)
Lysine biosynthesis, succinyl-DAP pathway, aspartate => lysine (M00016)
Threonine biosynthesis, aspartate => homoserine => threonine (M00018)
Coenzyme A biosynthesis, pantothenate => CoA (M00120)
Cytochrome c oxidase, prokaryotes (M00155)
Glycine cleavage system (M00621)
Isoleucine biosynthesis, threonine => 2-oxobutanoate => isoleucine (M00570)
Fatty acid biosynthesis, initiation (M00082)
Fatty acid biosynthesis, elongation (M00083)
beta-Oxidation (M00087)
Phosphatidylethanolamine (PE) biosynthesis, PA => PS => PE (M00093)
Guanine ribonucleotide degradation, GMP => Urate (M00959)
Adenine ribonucleotide degradation, AMP => Urate (M00958)
Sulfide oxidation, sulfide => sulfur (M00985)
GDP-Man biosynthesis, Fru-6P => GDP-Man (M01000)
GDP-6-deoxy-Tal biosynthesis, GDP-Man => GDP-6-deoxy-Tal (M01019)
